# Viral life cycle - HIV-1 - Citrobacter freundii complex sp. CFNIH3
KEGG pathway cfq03250
Organism: Citrobacter freundii complex sp. CFNIH3 (Prokaryotes > Bacteria > Enterobacteria > Citrobacter)
Projected from a reference pathway through KEGG orthologs, so not all of it need apply to this organism.
Class: Genetic Information Processing > Information processing in viruses

## Genes
* C2U38_01080: peptidylprolyl isomerase A [K03767; EC 5.2.1.8]
